Pathway: Benzoate degradation - Mycobacterium tuberculosis variant bovis BCG Mexico
KEGG pathway mbm00362
Organism: Mycobacterium tuberculosis variant bovis BCG Mexico (Prokaryotes > Bacteria > Actinomycetota > Mycobacterium)
The steps and any description are KEGG's general ones. This genome's genes are matched to them by orthology.
Class: Metabolism > Xenobiotics biodegradation and metabolism

## Reactions
* Cyclohexane-1-carboxylate => trans-4-Hydroxycyclohexanecarboxylate. Cyclohexane-1-carboxylate + 2 Reduced ferredoxin + Oxygen + 2 H+ <=> trans-4-Hydroxycyclohexanecarboxylate + 2 Oxidized ferredoxin + H2O (R13327, EC 1.14.15.40). Catalysed by 3-phenylpropionate/trans-cinnamate dioxygenase ferredoxin reductase component: BCGMEX_1886c.
* 2-Hydroxy-2,4-pentadienoate => 4-Hydroxy-2-oxopentanoate. 2-Hydroxy-2,4-pentadienoate + H2O <=> 4-Hydroxy-2-oxopentanoate (R02601, EC 4.2.1.80). Catalysed by 2-keto-4-pentenoate hydratase: BCGMEX_3598c.
* 4-Hydroxy-2-oxopentanoate => Acetaldehyde + Pyruvate. Acetaldehyde + Pyruvate <=> 4-Hydroxy-2-oxopentanoate (R00750, EC 4.1.3.39). Catalysed by 4-hydroxy 2-oxovalerate aldolase: mhpE (BCGMEX_3532c), BCGMEX_3596c.
* Acetaldehyde <=> Acetyl-CoA. Acetaldehyde + CoA + NAD+ <=> Acetyl-CoA + NADH + H+ (R00228, EC 1.2.1.10). Catalysed by acetaldehyde dehydrogenase: BCGMEX_3597c.
* 3-Oxoadipyl-CoA => Succinyl-CoA + Acetyl-CoA. Succinyl-CoA + Acetyl-CoA <=> CoA + 3-Oxoadipyl-CoA (R00829, EC 2.3.1.16). Catalysed by acetyl-CoA acyltransferase: ltp1 (BCGMEX_2801c), fadA5 (BCGMEX_3608), fadA6 (BCGMEX_3618c).
* 2-Carboxy-2,5-dihydro-5-oxofuran-2-acetate <=> 2-Oxo-2,3-dihydrofuran-5-acetate. 2-Carboxy-2,5-dihydro-5-oxofuran-2-acetate <=> 2-Oxo-2,3-dihydrofuran-5-acetate + CO2 (R03470, EC 4.1.1.44). Catalysed by 4-carboxymuconolactone decarboxylase: BCGMEX_0794.
* 3-Hydroxypimeloyl-CoA => 3-Oxopimeloyl-CoA. 3-Hydroxypimeloyl-CoA + NAD+ <=> 3-Oxopimeloyl-CoA + NADH + H+ (R05305, EC 1.1.1.35). Catalysed by 3-hydroxyacyl-CoA dehydrogenase / enoyl-CoA hydratase / 3-hydroxybutyryl-CoA epimerase: fadB (BCGMEX_0883).
* 3-Oxopimeloyl-CoA => Glutaryl-CoA. 3-Oxopimeloyl-CoA + CoA <=> Glutaryl-CoA + Acetyl-CoA (R05586, EC 2.3.1.16). Catalysed by acetyl-CoA acyltransferase: ltp1, fadA5, fadA6.
* Glutaryl-CoA => Crotonoyl-CoA. Glutaryl-CoA + Electron-transferring flavoprotein <=> Crotonoyl-CoA + Reduced electron-transferring flavoprotein + CO2 (R02488, EC 1.3.8.6). Catalysed by glutaryl-CoA dehydrogenase: fadE7 (BCGMEX_0408c).
* Crotonoyl-CoA => (S)-3-Hydroxybutanoyl-CoA. (S)-3-Hydroxybutanoyl-CoA <=> Crotonoyl-CoA + H2O (R03026, EC 4.2.1.17). Catalysed by enoyl-CoA hydratase: echA8 (BCGMEX_1100c), echA12 (BCGMEX_1505), echA14 (BCGMEX_2495), echA17 (BCGMEX_3060c); 3-hydroxyacyl-CoA dehydrogenase / enoyl-CoA hydratase / 3-hydroxybutyryl-CoA epimerase: fadB.
* (S)-3-Hydroxybutanoyl-CoA => Acetoacetyl-CoA. (S)-3-Hydroxybutanoyl-CoA + NADP+ <=> Acetoacetyl-CoA + NADPH + H+ (R01976, EC 1.1.1.157). Catalysed by 3-hydroxybutyryl-CoA dehydrogenase: fadB2 (BCGMEX_0479), fadB3 (BCGMEX_1726).
* Acetoacetyl-CoA => Acetyl-CoA. 2 Acetyl-CoA <=> CoA + Acetoacetyl-CoA (R00238, EC 2.3.1.16, 2.3.1.9). Catalysed by acetyl-CoA C-acetyltransferase: fadA5, fadA6, fadA2 (BCGMEX_0250), fadA (BCGMEX_0882), BCGMEX_0937c, fadA3 (BCGMEX_1104c), fadA4 (BCGMEX_1357), BCGMEX_1884, BCGMEX_3585; acetyl-CoA acyltransferase: ltp1, fadA5, fadA6.
